One subsystem of AGORA2 Escherichia coli KTE38, a genome-scale metabolic model of Escherichia coli KTE38, version 2.01: 4 reactions and 7 genes.

1. Diphosphomevalonate Decarboxylase, Cytosol
   (R)-5-Diphosphomevalonate + ATP -> ADP + CO2 + Isopentenyl diphosphate + phosphate  (cytosol)
   Genes: WP_000137652.1
   MetaNetX MNXR68753

2. Isopentenyl-Diphosphate D-Isomerase, EC 5.3.3.2
   Isopentenyl diphosphate <-> Dimethylallyl diphosphate  (cytosol)
   Genes: WG7_RS02405 or WP_001192796.1
   Rhea 23287; KEGG R01123; MetaNetX MNXR100796

3. (2E,6E)-farnesyl-diphosphate diphosphate-lyase(alpha-farnesene-forming)
   Farnesyl diphosphate <-> alpha-Farnesene + Diphosphate  (cytosol)
   Genes: WP_001571713.1 or WG7_RS05320

4. Mevalonate Kinase (ATP) Cytosol
   ATP + (R)-mevalonate -> (R)-5-phosphonatomevalonate(3-) + ADP + H+  (cytosol)
   Genes: WP_001219315.1 or WP_000559085.1
   MetaNetX MNXR3507

Genes: WP_000137652.1, WP_001571713.1, WG7_RS05320, WG7_RS02405, WP_001192796.1, WP_001219315.1, WP_000559085.1

Subsystem: Squalene and cholesterol synthesis